One subsystem of 1261061.4 (emmamglass/bacterialvaginosis_interactions), a genome-scale metabolic model of Gardnerella pickettii JCP7719: 63 reactions.
The model file names no subsystems; reactions are grouped by the subsystem or pathway that their identifiers have in BiGG, VMH, KEGG or MetaCyc, so a group may be only a fragment of its pathway.

- Ala-Ala [extracellular] <-> Ala-Ala [cytosol]. Trans-Rxnbwi-115486.Ce.Maizeexp.D-Ala-D-Ala_D-Ala-D-Ala, no gene assigned.
- L-Malate [extracellular] + Oxaloacetate [extracellular] <-> Oxaloacetate [cytosol] + L-Malate [cytosol]. malate/oxaloacetate shuttle, no gene assigned.
- Oxaloacetate [extracellular] + Citrate [extracellular] <-> Oxaloacetate [cytosol] + Citrate [cytosol]. Dicarboxylate/tricarboxylate carrier (oaa:cit), no gene assigned.
- Farnesylfarnesylgeraniol [extracellular] <-> Farnesylfarnesylgeraniol [cytosol]. all-trans-Octaprenyl diphosphate, no gene assigned.
- 2 H+ [extracellular] + Mg [extracellular] <-> 2 H+ [cytosol] + Mg [cytosol]. magnesium (Mg+2) transport in/out via proton antiport (periplasm), no gene assigned.
- Sulfate [extracellular] + 2 Na+ [extracellular] <-> 2 Na+ [cytosol] + Sulfate [cytosol]. sulfate transport via sodium symport, no gene assigned.
- L-Prolinylglycine [extracellular] <-> L-Prolinylglycine [cytosol]. L-Prolinylglycine transport via diffusion (extracellular to periplasm), no gene assigned.
- Acetyl-ACP [extracellular] <-> Acetyl-ACP [cytosol]. Acyl-[acyl-carrier-protein] transporter, mitochondrial, no gene assigned.
- hexadecanoyl-acp [extracellular] <-> hexadecanoyl-acp [cytosol]. Acyl-[acyl-carrier-protein] transporter, mitochondrial, no gene assigned.
- Dethiobiotin [extracellular] <-> Dethiobiotin [cytosol]. Transport of dethiobiotin, mitochondrial, no gene assigned.
- dAMP [extracellular] <-> dAMP [cytosol]. dAMP transport via diffusion (extracellular to periplasm), no gene assigned.
- 2 Cl- [extracellular] + H+ [extracellular] <-> H+ [cytosol] + 2 Cl- [cytosol]. Chloride/Proton Antiport, no gene assigned.
- L-ala-L-leu [extracellular] <-> L-ala-L-leu [cytosol]. Dipeptide transport (ala-leu), no gene assigned.
- Sulfite [extracellular] + H+ [extracellular] <-> H+ [cytosol] + Sulfite [cytosol]. sulfate transport exchange via proton symport, no gene assigned.
- fructoselysine [extracellular] + H+ [extracellular] <-> fructoselysine [cytosol] + H+ [cytosol]. Fructoselysine transport via proton symport (periplasm), no gene assigned.
- UDP-N-acetylglucosamine [extracellular] <-> UDP-N-acetylglucosamine [cytosol]. UDP-N-acetyl-D-glucosamine transport via diffusion (extracellular to periplasm), no gene assigned.
- Celloheptaose [extracellular] + H+ [extracellular] <-> Celloheptaose [cytosol] + H+ [cytosol]. Trans-Rxnavi-26524.Ce.Brachyexp.Cpd0-1133_Cpd0-1133, no gene assigned.
- Tetrathionate [extracellular] + methymenaquinol 7 [extracellular] <-> methylmenaquinone 7 [cytosol] + 2 H2S2O3 [cytosol]. Tetrathionate Reductase, no gene assigned.
- methymenaquinol 7 [extracellular] + 2 Co3+ [extracellular] <-> 2 H+ [cytosol] + 2 Co2+ [cytosol] + methylmenaquinone 7 [cytosol]. Co(III) Reductase: S. oneidensis, no gene assigned.
- Co2+ [extracellular] <-> Co2+ [cytosol]. cobalt (Co+2) transport via diffusion (extracellular to periplasm), no gene assigned.
- Sulfite [extracellular] + 3 methymenaquinol 7 [extracellular] <-> 3 H2O [cytosol] + H2S [cytosol] + 3 methylmenaquinone 7 [cytosol]. Sulfite Reductase (methylmenaquinone), no gene assigned.
- 2 fe3 [extracellular] + methymenaquinol 7 [extracellular] <-> 2 H+ [cytosol] + 2 Fe2+ [cytosol] + methylmenaquinone 7 [cytosol]. Fe (III) Reductase (methylmenaquinone 7: 2H per 2 e-), no gene assigned.
- L-ala-L-gln [extracellular] <-> L-ala-L-gln [cytosol]. Dipeptide transport (ala-gln), no gene assigned.
- Quinolinate [extracellular] <-> Quinolinate [cytosol]. Quinolinate reversible mitochondrial transport, no gene assigned.
- Supraene [extracellular] <-> Supraene [cytosol]. squalene endoplamic reticular transport, no gene assigned.
- 3-Methyl-2-oxobutanoate [extracellular] <-> 3-Methyl-2-oxobutanoate [cytosol]. 3-methyl-2-oxobutanoate transport, diffusion, mitochondrial, no gene assigned.
- 3MOP [extracellular] <-> 3MOP [cytosol]. 3Mop Reversible Trasport, no gene assigned.
- Selenate [extracellular] + H2O [extracellular] + ATP [cytosol] <-> ADP [cytosol] + Phosphate [cytosol] + H+ [cytosol] + Selenate [cytosol]. TRANS-RXN0-478.cp, no gene assigned.
- Farnesyldiphosphate [extracellular] <-> Farnesyldiphosphate [cytosol]. farnesyl diphosphate transport, no gene assigned.
- L-ala-L-his [extracellular] <-> L-ala-L-his [cytosol]. Dipeptide transport (ala-his), no gene assigned.
- Catechol [extracellular] <-> Catechol [cytosol]. catechol transport via diffusion (extracellular to periplasm), no gene assigned.
- 5-Methyltetrahydrofolate [extracellular] <-> 5-Methyltetrahydrofolate [cytosol]. 5-Methyltetrahydrofolate mitochondrial transport via diffusion, no gene assigned.
- Selenite [extracellular] + H2O [extracellular] + ATP [cytosol] <-> ADP [cytosol] + Phosphate [cytosol] + H+ [cytosol] + Selenite [cytosol]. TRANS-RXN0-479.cp, no gene assigned.
- FADH2 [extracellular] <-> FADH2 [cytosol]. Intracellular_FADH2_transport, no gene assigned.
- tetracosanoate [extracellular] <-> tetracosanoate [cytosol]. fatty acid peroxisomal transport, no gene assigned.
- 2 NADPH [cytosol] + O2 [cytosol] + 14 H+ [cytosol] -> 2 H2O [extracellular] + 2 NADP [cytosol] + 12 H+ [extracellular]. Light_rxn_1, no gene assigned.
- Selenocysteine [extracellular] <-> Selenocysteine [cytosol]. TRANS-RXN0-480.cp, no gene assigned.
- Sphinganine 1-phosphate [extracellular] <-> Sphinganine 1-phosphate [cytosol]. sphinganine 1-phosphate endoplasmic reticular transport, no gene assigned.
- Ca2+ [extracellular] <-> Ca2+ [cytosol]. calcium (Ca+2) transport via diffusion (extracellular to periplasm), no gene assigned.
- Mn2+ [extracellular] <-> Mn2+ [cytosol]. manganese transport in via permease (no H+), no gene assigned.
- Malonyl-CoA [extracellular] <-> Malonyl-CoA [cytosol]. -, no gene assigned.
- Tetradecenoyl-CoA [extracellular] + H2O [extracellular] + ATP [cytosol] <-> ADP [cytosol] + Phosphate [cytosol] + H+ [cytosol] + Tetradecenoyl-CoA [cytosol]. fatty acid peroxisomal transport via ABC system, no gene assigned.
- TPP [extracellular] <-> TPP [cytosol]. Mitochondrial thiamine pyrophosphate carrier 1, no gene assigned.
- L-met-L-ala [extracellular] <-> L-met-L-ala [cytosol]. Dipeptide transport (met-ala), no gene assigned.
- L-alanine-D-glutamate-meso-2,6-diaminoheptanedioate-D-alanine [extracellular] <-> L-alanine-D-glutamate-meso-2,6-diaminoheptanedioate-D-alanine [cytosol]. LalaDgluMdapDala (pentapeptide) transport via diffusion (extracellular to periplasm), no gene assigned.
- L-Isoleucine [extracellular] + Na+ [extracellular] <-> L-Isoleucine [cytosol] + Na+ [cytosol]. L-Isoleucine Transport In Via Sodium Symport, no gene assigned.
- 2 H+ [extracellular] + 2 L-Leucine [extracellular] <-> 2 H+ [cytosol] + 2 L-Leucine [cytosol]. Cotransport of L-leucine and H+, no gene assigned.
- 2 L-Phenylalanine [extracellular] + 2 H+ [extracellular] <-> 2 L-Phenylalanine [cytosol] + 2 H+ [cytosol]. Cotransport of L-phenylalanine and H+, no gene assigned.
- L-Lysine [extracellular] <-> L-Lysine [cytosol]. L-lysine transport via diffusion (extracellular to periplasm), no gene assigned.
- 2 H+ [extracellular] + 2 L-Histidine [extracellular] <-> 2 H+ [cytosol] + 2 L-Histidine [cytosol]. Cotransport of L-histidine and H+, no gene assigned.
- L-Threonine [extracellular] <-> L-Threonine [cytosol]. L-threonine transport via diffusion (extracellular to periplasm), no gene assigned.
- L-Glutamate [extracellular] + L-Proline [extracellular] <-> L-Glutamate [cytosol] + L-Proline [cytosol]. -, no gene assigned.
- L-Glutamate [extracellular] + L-Aspartate [extracellular] <-> L-Glutamate [cytosol] + L-Aspartate [cytosol]. aspartate-glutamate peroxisomal shuttle, no gene assigned.
- 2 L-Alanine [extracellular] + 2 H+ [extracellular] <-> 2 L-Alanine [cytosol] + 2 H+ [cytosol]. Cotransport of L-alanine and H+, no gene assigned.
- 2 H+ [extracellular] + 2 L-Cysteine [extracellular] <-> 2 H+ [cytosol] + 2 L-Cysteine [cytosol]. Cotransport of L-cysteine and H+, no gene assigned.
- L-Valine [extracellular] + Na+ [extracellular] <-> L-Valine [cytosol] + Na+ [cytosol]. L-Valine Transport In Via Sodium Symport, no gene assigned.
- L-Arginine [extracellular] + L-Glutamine [extracellular] <-> L-Arginine [cytosol] + L-Glutamine [cytosol]. sodium independent glutamine/arginine exchange, no gene assigned.
- 2 L-Methionine [extracellular] + 2 H+ [extracellular] <-> 2 L-Methionine [cytosol] + 2 H+ [cytosol]. Cotransport of L-methionine and H+, no gene assigned.
- L-Asparagine [extracellular] <-> L-Asparagine [cytosol]. Trans-Rxnbwi-115362.Ce.Maizeexp.Asn_Asn, no gene assigned.
- 2 Glycine [extracellular] + 2 H+ [extracellular] <-> 2 Glycine [cytosol] + 2 H+ [cytosol]. Cotransport of L-glycine and H+, no gene assigned.
- 2 L-Serine [extracellular] + 2 H+ [extracellular] <-> 2 L-Serine [cytosol] + 2 H+ [cytosol]. Cotransport of L-serine and H+, no gene assigned.
- L-Tyrosine [extracellular] <-> L-Tyrosine [cytosol]. L-tyrosine transport via diffusion (extracellular to periplasm), no gene assigned.
- L-Tryptophan [extracellular] <-> L-Tryptophan [cytosol]. tryptophan uptake, no gene assigned.

Subsystem: Transport